# Metabolic pathways - Saimiri boliviensis boliviensis (Bolivian squirrel monkey) (part 1 of 14)
KEGG pathway sbq01100
Organism: Saimiri boliviensis boliviensis (Bolivian squirrel monkey) (Eukaryotes > Animals > Mammals > Primates)
Genes are placed on KEGG's reference pathway by orthology. The organism may not use every step.
Class: Pathway map

Bile acid biosynthesis, cholesterol => cholate/chenodeoxycholate (module M00104, complete in this genome)
(1) Cholesterol <=> 7alpha-Hydroxycholesterol. Cholesterol + Oxygen + [Reduced NADPH---hemoprotein reductase] <=> 7alpha-Hydroxycholesterol + [Oxidized NADPH---hemoprotein reductase] + H2O (R01463, EC 1.14.14.23). Catalysed by cholesterol 7alpha-monooxygenase: 101042921.
(2) 7alpha-Hydroxycholesterol <=> 7alpha-Hydroxycholest-4-en-3-one. 7alpha-Hydroxycholesterol + NAD+ <=> 7alpha-Hydroxycholest-4-en-3-one + NADH + H+ (R04263, EC 1.1.1.181). Catalysed by cholest-5-ene-3beta,7alpha-diol 3beta-dehydrogenase: HSD3B7 (101043229).
(3) 7alpha-Hydroxycholest-4-en-3-one <=> 4-Cholesten-7alpha,12alpha-diol-3-one. 7alpha-Hydroxycholest-4-en-3-one + [Reduced NADPH---hemoprotein reductase] + Oxygen <=> 4-Cholesten-7alpha,12alpha-diol-3-one + [Oxidized NADPH---hemoprotein reductase] + H2O (R04826, EC 1.14.14.139). Catalysed by sterol 12-alpha-hydroxylase: 101037790.
(4) 4-Cholesten-7alpha,12alpha-diol-3-one <=> 7alpha,12alpha-Dihydroxy-5beta-cholestan-3-one. 7alpha,12alpha-Dihydroxy-5beta-cholestan-3-one + NADP+ <=> 4-Cholesten-7alpha,12alpha-diol-3-one + NADPH + H+ (R04823, EC 1.3.1.3). Catalysed by 3-oxo-5-beta-steroid 4-dehydrogenase: AKR1D1 (101047690).
(5) 7alpha,12alpha-Dihydroxy-5beta-cholestan-3-one <=> 3alpha,7alpha,12alpha-Trihydroxy-5beta-cholestane. 3alpha,7alpha,12alpha-Trihydroxy-5beta-cholestane + NAD+ <=> 7alpha,12alpha-Dihydroxy-5beta-cholestan-3-one + NADH + H+ (R04824, EC 1.1.1.50). Catalysed by 3alpha-hydroxysteroid 3-dehydrogenase / chlordecone reductase: 101041915. Alternatively: 3alpha,7alpha,12alpha-Trihydroxy-5beta-cholestane + NADP+ <=> 7alpha,12alpha-Dihydroxy-5beta-cholestan-3-one + NADPH + H+ (R04825, EC 1.1.1.50). Catalysed by 3alpha-hydroxysteroid 3-dehydrogenase / chlordecone reductase: 101041915.
(6) 3alpha,7alpha,12alpha-Trihydroxy-5beta-cholestane <=> 3alpha,7alpha,12alpha,26-Tetrahydroxy-5beta-cholestane. 3alpha,7alpha,12alpha-Trihydroxy-5beta-cholestane + Oxygen + 2 H+ + 2 Reduced adrenal ferredoxin <=> 3alpha,7alpha,12alpha,26-Tetrahydroxy-5beta-cholestane + H2O + 2 Oxidized adrenal ferredoxin (R04807, EC 1.14.15.15). Catalysed by cholestanetriol 26-monooxygenase: 101029011.
(7) 3alpha,7alpha,12alpha,26-Tetrahydroxy-5beta-cholestane <=> 3alpha,7alpha,12alpha-Trihydroxy-5beta-cholestan-26-al (R08759, EC 1.14.15.15). Catalysed by cholestanetriol 26-monooxygenase: 101029011.
(8) 3alpha,7alpha,12alpha-Trihydroxy-5beta-cholestan-26-al <=> 3alpha,7alpha,12alpha-Trihydroxy-5beta-cholestanoate. 3alpha,7alpha,12alpha-Trihydroxy-5beta-cholestan-26-al + Oxygen + 2 H+ + 2 Reduced adrenal ferredoxin <=> 3alpha,7alpha,12alpha-Trihydroxy-5beta-cholestanoate + H2O + 2 Oxidized adrenal ferredoxin (R08761, EC 1.14.15.15). Catalysed by cholestanetriol 26-monooxygenase: 101029011.
(9) 3alpha,7alpha,12alpha-Trihydroxy-5beta-cholestanoate <=> (25R)-3alpha,7alpha,12alpha-Trihydroxy-5beta-cholestan-26-oyl-CoA. 3alpha,7alpha,12alpha-Trihydroxy-5beta-cholestanoate + ATP + CoA <=> (25R)-3alpha,7alpha,12alpha-Trihydroxy-5beta-cholestan-26-oyl-CoA + AMP + Diphosphate (R08733, EC 6.2.1.7). Catalysed by solute carrier family 27 (fatty acid transporter), member 5: SLC27A5 (101033269).
(10) (25R)-3alpha,7alpha,12alpha-Trihydroxy-5beta-cholestan-26-oyl-CoA <=> (25S)-3alpha,7alpha,12alpha-Trihydroxy-5beta-cholestan-26-oyl-CoA (R08734, EC 5.1.99.4). Catalysed by alpha-methylacyl-CoA racemase: AMACR (101049818).
(11) (25S)-3alpha,7alpha,12alpha-Trihydroxy-5beta-cholestan-26-oyl-CoA <=> (24E)-3alpha,7alpha,12alpha-Trihydroxy-5beta-cholest-24-enoyl-CoA. (25S)-3alpha,7alpha,12alpha-Trihydroxy-5beta-cholestan-26-oyl-CoA + Acceptor <=> (24E)-3alpha,7alpha,12alpha-Trihydroxy-5beta-cholest-24-enoyl-CoA + Reduced acceptor (R08735, EC 1.17.99.3). Catalysed by 3alpha,7alpha,12alpha-trihydroxy-5beta-cholestanoyl-CoA 24-hydroxylase: ACOX2 (101051802).
(12) (24E)-3alpha,7alpha,12alpha-Trihydroxy-5beta-cholest-24-enoyl-CoA <=> (24R,25R)-3alpha,7alpha,12alpha,24-Tetrahydroxy-5beta-cholestanoyl-CoA. (24R,25R)-3alpha,7alpha,12alpha,24-Tetrahydroxy-5beta-cholestanoyl-CoA <=> (24E)-3alpha,7alpha,12alpha-Trihydroxy-5beta-cholest-24-enoyl-CoA + H2O (R04813, EC 4.2.1.107). Catalysed by (3R)-3-hydroxyacyl-CoA dehydrogenase / 3a,7a,12a-trihydroxy-5b-cholest-24-enoyl-CoA hydratase / enoyl-CoA hydratase 2: HSD17B4 (101036776).
(13) (24R,25R)-3alpha,7alpha,12alpha,24-Tetrahydroxy-5beta-cholestanoyl-CoA <=> 3alpha,7alpha,12alpha-Trihydroxy-5beta-24-oxocholestanoyl-CoA. (24R,25R)-3alpha,7alpha,12alpha,24-Tetrahydroxy-5beta-cholestanoyl-CoA + NAD+ <=> 3alpha,7alpha,12alpha-Trihydroxy-5beta-24-oxocholestanoyl-CoA + NADH + H+ (R04812, EC 1.1.1.-). Catalysed by (3R)-3-hydroxyacyl-CoA dehydrogenase / 3a,7a,12a-trihydroxy-5b-cholest-24-enoyl-CoA hydratase / enoyl-CoA hydratase 2: HSD17B4.
(14) 3alpha,7alpha,12alpha-Trihydroxy-5beta-24-oxocholestanoyl-CoA <=> Choloyl-CoA. Propanoyl-CoA + Choloyl-CoA <=> CoA + 3alpha,7alpha,12alpha-Trihydroxy-5beta-24-oxocholestanoyl-CoA (R03719, EC 2.3.1.176). Catalysed by sterol carrier protein 2: SCP2 (101036680).
(15) Choloyl-CoA <=> Cholic acid. Choloyl-CoA + H2O <=> Cholic acid + CoA (R07296, EC 3.1.2.27). Catalysed by bile acid-CoA:amino acid N-acyltransferase: 101036806; acyl-CoA thioesterase 8: ACOT8 (101031716).
(16) From the product of step 2: 7alpha-Hydroxycholest-4-en-3-one <=> 7alpha-Hydroxy-5beta-cholestan-3-one. 7alpha-Hydroxy-5beta-cholestan-3-one + NADP+ <=> 7alpha-Hydroxycholest-4-en-3-one + NADPH + H+ (R04817, EC 1.3.1.3). Catalysed by 3-oxo-5-beta-steroid 4-dehydrogenase: AKR1D1.
(17) 7alpha-Hydroxy-5beta-cholestan-3-one <=> 3alpha,7alpha-Dihydroxy-5beta-cholestane. 3alpha,7alpha-Dihydroxy-5beta-cholestane + NAD+ <=> 7alpha-Hydroxy-5beta-cholestan-3-one + NADH + H+ (R04818, EC 1.1.1.50). Catalysed by 3alpha-hydroxysteroid 3-dehydrogenase / chlordecone reductase: 101041915. Alternatively: 3alpha,7alpha-Dihydroxy-5beta-cholestane + NADP+ <=> 7alpha-Hydroxy-5beta-cholestan-3-one + NADPH + H+ (R04819, EC 1.1.1.50). Catalysed by 3alpha-hydroxysteroid 3-dehydrogenase / chlordecone reductase: 101041915.
(18) 3alpha,7alpha-Dihydroxy-5beta-cholestane <=> 3alpha,7alpha,26-Trihydroxy-5beta-cholestane. 3alpha,7alpha-Dihydroxy-5beta-cholestane + Oxygen + 2 H+ + 2 Reduced adrenal ferredoxin <=> 3alpha,7alpha,26-Trihydroxy-5beta-cholestane + H2O + 2 Oxidized adrenal ferredoxin (R04806, EC 1.14.15.15). Catalysed by cholestanetriol 26-monooxygenase: 101029011.
(19) 3alpha,7alpha,26-Trihydroxy-5beta-cholestane <=> 3alpha,7alpha-Dihydroxy-5beta-cholestan-26-al (R08758, EC 1.14.15.15). Catalysed by cholestanetriol 26-monooxygenase: 101029011.
(20) 3alpha,7alpha-Dihydroxy-5beta-cholestan-26-al <=> 3alpha,7alpha-Dihydroxy-5beta-cholestanate. 3alpha,7alpha-Dihydroxy-5beta-cholestan-26-al + Oxygen + 2 H+ + 2 Reduced adrenal ferredoxin <=> 3alpha,7alpha-Dihydroxy-5beta-cholestanate + H2O + 2 Oxidized adrenal ferredoxin (R08760, EC 1.14.15.15). Catalysed by cholestanetriol 26-monooxygenase: 101029011.
(21) 3alpha,7alpha-Dihydroxy-5beta-cholestanate <=> (25R)-3alpha,7alpha-Dihydroxy-5beta-cholestanoyl-CoA. 3alpha,7alpha-Dihydroxy-5beta-cholestanate + ATP + CoA <=> (25R)-3alpha,7alpha-Dihydroxy-5beta-cholestanoyl-CoA + AMP + Diphosphate (R08738, EC 6.2.1.7). Catalysed by solute carrier family 27 (fatty acid transporter), member 5: SLC27A5.
(22) (25R)-3alpha,7alpha-Dihydroxy-5beta-cholestanoyl-CoA <=> (25S)-3alpha,7alpha-Dihydroxy-5beta-cholestanoyl-CoA (R08739, EC 5.1.99.4). Catalysed by alpha-methylacyl-CoA racemase: AMACR.
(23) (25S)-3alpha,7alpha-Dihydroxy-5beta-cholestanoyl-CoA <=> (24E)-3alpha,7alpha-Dihydroxy-5beta-cholest-24-enoyl-CoA. (25S)-3alpha,7alpha-Dihydroxy-5beta-cholestanoyl-CoA + Acceptor <=> (24E)-3alpha,7alpha-Dihydroxy-5beta-cholest-24-enoyl-CoA + Reduced acceptor (R08740, EC 1.17.99.3). Catalysed by 3alpha,7alpha,12alpha-trihydroxy-5beta-cholestanoyl-CoA 24-hydroxylase: ACOX2.
(24) (24E)-3alpha,7alpha-Dihydroxy-5beta-cholest-24-enoyl-CoA <=> (24R,25R)-3alpha,7alpha,24-Trihydroxy-5beta-cholestanoyl-CoA. (24E)-3alpha,7alpha-Dihydroxy-5beta-cholest-24-enoyl-CoA + H2O <=> (24R,25R)-3alpha,7alpha,24-Trihydroxy-5beta-cholestanoyl-CoA (R04809, EC 4.2.1.107). Catalysed by (3R)-3-hydroxyacyl-CoA dehydrogenase / 3a,7a,12a-trihydroxy-5b-cholest-24-enoyl-CoA hydratase / enoyl-CoA hydratase 2: HSD17B4.
(25) (24R,25R)-3alpha,7alpha,24-Trihydroxy-5beta-cholestanoyl-CoA <=> 3alpha,7alpha-Dihydroxy-5beta-24-oxocholestanoyl-CoA. (24R,25R)-3alpha,7alpha,24-Trihydroxy-5beta-cholestanoyl-CoA + NAD+ <=> 3alpha,7alpha-Dihydroxy-5beta-24-oxocholestanoyl-CoA + NADH + H+ (R04810, EC 1.1.1.-). Catalysed by (3R)-3-hydroxyacyl-CoA dehydrogenase / 3a,7a,12a-trihydroxy-5b-cholest-24-enoyl-CoA hydratase / enoyl-CoA hydratase 2: HSD17B4.
(26) 3alpha,7alpha-Dihydroxy-5beta-24-oxocholestanoyl-CoA <=> Chenodeoxycholoyl-CoA. Propanoyl-CoA + Chenodeoxycholoyl-CoA <=> CoA + 3alpha,7alpha-Dihydroxy-5beta-24-oxocholestanoyl-CoA (R04811, EC 2.3.1.176). Catalysed by sterol carrier protein 2: SCP2.
(27) Chenodeoxycholoyl-CoA <=> Chenodeoxycholate. Chenodeoxycholate + CoA <=> Chenodeoxycholoyl-CoA + H2O (R03974, EC 3.1.2.27). Catalysed by bile acid-CoA:amino acid N-acyltransferase: 101036806; acyl-CoA thioesterase 8: ACOT8.

Fatty acid biosynthesis, elongation (module M00083, complete in this genome)
(1) Acetyl-[acyl-carrier protein] + Malonyl-[acyl-carrier protein] <=> Acetoacetyl-[acp]. Acetyl-[acyl-carrier protein] + Malonyl-[acyl-carrier protein] <=> Acetoacetyl-[acp] + CO2 + Acyl-carrier protein (R04355, EC 2.3.1.179, 2.3.1.85). Catalysed by fatty acid synthase, animal type: FASN (101045175); 3-oxoacyl-[acyl-carrier-protein] synthase II: OXSM (101054095).
(2) Acetoacetyl-[acp] <=> (3R)-3-Hydroxybutanoyl-[acyl-carrier protein]. (3R)-3-Hydroxybutanoyl-[acyl-carrier protein] + NADP+ <=> Acetoacetyl-[acp] + NADPH + H+ (R04533, EC 2.3.1.85, 1.1.1.-). Catalysed by fatty acid synthase, animal type: FASN; carbonyl reductase 4 / 3-oxoacyl-[acyl-carrier protein] reductase beta subunit: CBR4 (101044331).
(3) (3R)-3-Hydroxybutanoyl-[acyl-carrier protein] <=> But-2-enoyl-[acyl-carrier protein]. (3R)-3-Hydroxybutanoyl-[acyl-carrier protein] <=> But-2-enoyl-[acyl-carrier protein] + H2O (R04428, EC 2.3.1.85, 4.2.1.-). Catalysed by fatty acid synthase, animal type: FASN; 3-hydroxyacyl-thioester dehydratase, animal type: 101031682, 101032558.
(4) But-2-enoyl-[acyl-carrier protein] <=> Butyryl-[acp]. Butyryl-[acp] + NADP+ <=> But-2-enoyl-[acyl-carrier protein] + NADPH + H+ (R04430, EC 2.3.1.85, 1.3.1.-). Catalysed by fatty acid synthase, animal type: FASN; mitochondrial enoyl-[acyl-carrier protein] reductase / trans-2-enoyl-CoA reductase: MECR (101029298).
(5) Butyryl-[acp] + Malonyl-[acyl-carrier protein] <=> 3-Oxohexanoyl-[acp]. Butyryl-[acp] + Malonyl-[acyl-carrier protein] <=> 3-Oxohexanoyl-[acp] + CO2 + Acyl-carrier protein (R04952, EC 2.3.1.179, 2.3.1.85). Catalysed by fatty acid synthase, animal type: FASN; 3-oxoacyl-[acyl-carrier-protein] synthase II: OXSM.
(6) 3-Oxohexanoyl-[acp] <=> (3R)-3-Hydroxyhexanoyl-[acyl-carrier protein]. (3R)-3-Hydroxyhexanoyl-[acyl-carrier protein] + NADP+ <=> 3-Oxohexanoyl-[acp] + NADPH + H+ (R04953, EC 2.3.1.85, 1.1.1.-). Catalysed by fatty acid synthase, animal type: FASN; carbonyl reductase 4 / 3-oxoacyl-[acyl-carrier protein] reductase beta subunit: CBR4.
(7) (3R)-3-Hydroxyhexanoyl-[acyl-carrier protein] <=> trans-Hex-2-enoyl-[acp]. (3R)-3-Hydroxyhexanoyl-[acyl-carrier protein] <=> trans-Hex-2-enoyl-[acp] + H2O (R04954, EC 2.3.1.85, 4.2.1.-). Catalysed by fatty acid synthase, animal type: FASN; 3-hydroxyacyl-thioester dehydratase, animal type: 101031682, 101032558.
(8) trans-Hex-2-enoyl-[acp] <=> Hexanoyl-[acp]. Hexanoyl-[acp] + NADP+ <=> trans-Hex-2-enoyl-[acp] + NADPH + H+ (R04956, EC 2.3.1.85, 1.3.1.-). Catalysed by fatty acid synthase, animal type: FASN; mitochondrial enoyl-[acyl-carrier protein] reductase / trans-2-enoyl-CoA reductase: MECR.
(9) Hexanoyl-[acp] + Malonyl-[acyl-carrier protein] <=> 3-Oxooctanoyl-[acp]. Hexanoyl-[acp] + Malonyl-[acyl-carrier protein] <=> 3-Oxooctanoyl-[acp] + CO2 + Acyl-carrier protein (R04957, EC 2.3.1.179, 2.3.1.85). Catalysed by fatty acid synthase, animal type: FASN; 3-oxoacyl-[acyl-carrier-protein] synthase II: OXSM.
(10) 3-Oxooctanoyl-[acp] <=> (3R)-3-Hydroxyoctanoyl-[acyl-carrier protein]. (3R)-3-Hydroxyoctanoyl-[acyl-carrier protein] + NADP+ <=> 3-Oxooctanoyl-[acp] + NADPH + H+ (R04536, EC 2.3.1.85, 1.1.1.-). Catalysed by fatty acid synthase, animal type: FASN; carbonyl reductase 4 / 3-oxoacyl-[acyl-carrier protein] reductase beta subunit: CBR4.
(11) (3R)-3-Hydroxyoctanoyl-[acyl-carrier protein] <=> trans-Oct-2-enoyl-[acp]. (3R)-3-Hydroxyoctanoyl-[acyl-carrier protein] <=> trans-Oct-2-enoyl-[acp] + H2O (R04537, EC 2.3.1.85, 4.2.1.-). Catalysed by fatty acid synthase, animal type: FASN; 3-hydroxyacyl-thioester dehydratase, animal type: 101031682, 101032558.
(12) trans-Oct-2-enoyl-[acp] <=> Octanoyl-[acp]. Octanoyl-[acp] + NADP+ <=> trans-Oct-2-enoyl-[acp] + NADPH + H+ (R04959, EC 2.3.1.85, 1.3.1.-). Catalysed by fatty acid synthase, animal type: FASN; mitochondrial enoyl-[acyl-carrier protein] reductase / trans-2-enoyl-CoA reductase: MECR.
(13) Octanoyl-[acp] + Malonyl-[acyl-carrier protein] <=> 3-Oxodecanoyl-[acp]. Octanoyl-[acp] + Malonyl-[acyl-carrier protein] <=> 3-Oxodecanoyl-[acp] + CO2 + Acyl-carrier protein (R04960, EC 2.3.1.179, 2.3.1.85). Catalysed by fatty acid synthase, animal type: FASN; 3-oxoacyl-[acyl-carrier-protein] synthase II: OXSM.
(14) 3-Oxodecanoyl-[acp] <=> (3R)-3-Hydroxydecanoyl-[acyl-carrier protein]. (3R)-3-Hydroxydecanoyl-[acyl-carrier protein] + NADP+ <=> 3-Oxodecanoyl-[acp] + NADPH (R04534, EC 2.3.1.85, 1.1.1.-). Catalysed by fatty acid synthase, animal type: FASN; carbonyl reductase 4 / 3-oxoacyl-[acyl-carrier protein] reductase beta subunit: CBR4.
(15) (3R)-3-Hydroxydecanoyl-[acyl-carrier protein] <=> trans-Dec-2-enoyl-[acp]. (3R)-3-Hydroxydecanoyl-[acyl-carrier protein] <=> trans-Dec-2-enoyl-[acp] + H2O (R04535, EC 2.3.1.85, 4.2.1.-). Catalysed by fatty acid synthase, animal type: FASN; 3-hydroxyacyl-thioester dehydratase, animal type: 101031682, 101032558.
(16) trans-Dec-2-enoyl-[acp] <=> Decanoyl-[acp]. Decanoyl-[acp] + NADP+ <=> trans-Dec-2-enoyl-[acp] + NADPH + H+ (R04962, EC 2.3.1.85, 1.3.1.-). Catalysed by fatty acid synthase, animal type: FASN; mitochondrial enoyl-[acyl-carrier protein] reductase / trans-2-enoyl-CoA reductase: MECR.
(17) Decanoyl-[acp] + Malonyl-[acyl-carrier protein] <=> 3-Oxododecanoyl-[acp]. Decanoyl-[acp] + Malonyl-[acyl-carrier protein] <=> 3-Oxododecanoyl-[acp] + CO2 + Acyl-carrier protein (R04963, EC 2.3.1.179, 2.3.1.85). Catalysed by fatty acid synthase, animal type: FASN; 3-oxoacyl-[acyl-carrier-protein] synthase II: OXSM.
(18) 3-Oxododecanoyl-[acp] <=> (3R)-3-Hydroxydodecanoyl-[acyl-carrier protein]. (3R)-3-Hydroxydodecanoyl-[acyl-carrier protein] + NADP+ <=> 3-Oxododecanoyl-[acp] + NADPH + H+ (R04964, EC 2.3.1.85, 1.1.1.-). Catalysed by fatty acid synthase, animal type: FASN; carbonyl reductase 4 / 3-oxoacyl-[acyl-carrier protein] reductase beta subunit: CBR4.
(19) (3R)-3-Hydroxydodecanoyl-[acyl-carrier protein] <=> trans-Dodec-2-enoyl-[acp]. (3R)-3-Hydroxydodecanoyl-[acyl-carrier protein] <=> trans-Dodec-2-enoyl-[acp] + H2O (R04965, EC 2.3.1.85, 4.2.1.-). Catalysed by fatty acid synthase, animal type: FASN; 3-hydroxyacyl-thioester dehydratase, animal type: 101031682, 101032558.
(20) trans-Dodec-2-enoyl-[acp] <=> Dodecanoyl-[acyl-carrier protein]. Dodecanoyl-[acyl-carrier protein] + NADP+ <=> trans-Dodec-2-enoyl-[acp] + NADPH + H+ (R04725, EC 2.3.1.85, 1.3.1.-). Catalysed by fatty acid synthase, animal type: FASN; mitochondrial enoyl-[acyl-carrier protein] reductase / trans-2-enoyl-CoA reductase: MECR.
(21) Dodecanoyl-[acyl-carrier protein] + Malonyl-[acyl-carrier protein] <=> 3-Oxotetradecanoyl-[acp]. Dodecanoyl-[acyl-carrier protein] + Malonyl-[acyl-carrier protein] <=> 3-Oxotetradecanoyl-[acp] + CO2 + Acyl-carrier protein (R04726, EC 2.3.1.179, 2.3.1.85). Catalysed by fatty acid synthase, animal type: FASN; 3-oxoacyl-[acyl-carrier-protein] synthase II: OXSM.
(22) 3-Oxotetradecanoyl-[acp] <=> (3R)-3-Hydroxytetradecanoyl-[acyl-carrier protein]. (3R)-3-Hydroxytetradecanoyl-[acyl-carrier protein] + NADP+ <=> 3-Oxotetradecanoyl-[acp] + NADPH + H+ (R04566, EC 2.3.1.85, 1.1.1.-). Catalysed by fatty acid synthase, animal type: FASN; carbonyl reductase 4 / 3-oxoacyl-[acyl-carrier protein] reductase beta subunit: CBR4.
(23) (3R)-3-Hydroxytetradecanoyl-[acyl-carrier protein] <=> trans-Tetradec-2-enoyl-[acp]. (3R)-3-Hydroxytetradecanoyl-[acyl-carrier protein] <=> trans-Tetradec-2-enoyl-[acp] + H2O (R04568, EC 2.3.1.85, 4.2.1.-). Catalysed by fatty acid synthase, animal type: FASN; 3-hydroxyacyl-thioester dehydratase, animal type: 101031682, 101032558.
(24) trans-Tetradec-2-enoyl-[acp] <=> Tetradecanoyl-[acp]. Tetradecanoyl-[acp] + NADP+ <=> trans-Tetradec-2-enoyl-[acp] + NADPH + H+ (R04967, EC 2.3.1.85, 1.3.1.-). Catalysed by fatty acid synthase, animal type: FASN; mitochondrial enoyl-[acyl-carrier protein] reductase / trans-2-enoyl-CoA reductase: MECR.
(25) Tetradecanoyl-[acp] + Malonyl-[acyl-carrier protein] <=> 3-Oxohexadecanoyl-[acp]. Tetradecanoyl-[acp] + Malonyl-[acyl-carrier protein] <=> 3-Oxohexadecanoyl-[acp] + CO2 + Acyl-carrier protein (R04968, EC 2.3.1.179, 2.3.1.85). Catalysed by fatty acid synthase, animal type: FASN; 3-oxoacyl-[acyl-carrier-protein] synthase II: OXSM.
(26) 3-Oxohexadecanoyl-[acp] <=> (3R)-3-Hydroxypalmitoyl-[acyl-carrier protein]. (3R)-3-Hydroxypalmitoyl-[acyl-carrier protein] + NADP+ <=> 3-Oxohexadecanoyl-[acp] + NADPH + H+ (R04543, EC 2.3.1.85, 1.1.1.-). Catalysed by fatty acid synthase, animal type: FASN; carbonyl reductase 4 / 3-oxoacyl-[acyl-carrier protein] reductase beta subunit: CBR4.
(27) (3R)-3-Hydroxypalmitoyl-[acyl-carrier protein] <=> trans-Hexadec-2-enoyl-[acp]. (3R)-3-Hydroxypalmitoyl-[acyl-carrier protein] <=> trans-Hexadec-2-enoyl-[acp] + H2O (R04544, EC 2.3.1.85, 4.2.1.-). Catalysed by fatty acid synthase, animal type: FASN; 3-hydroxyacyl-thioester dehydratase, animal type: 101031682, 101032558.
(28) trans-Hexadec-2-enoyl-[acp] <=> Hexadecanoyl-[acp]. Hexadecanoyl-[acp] + NADP+ <=> trans-Hexadec-2-enoyl-[acp] + NADPH + H+ (R04970, EC 2.3.1.85, 1.3.1.-). Catalysed by fatty acid synthase, animal type: FASN; mitochondrial enoyl-[acyl-carrier protein] reductase / trans-2-enoyl-CoA reductase: MECR.

beta-Oxidation (module M00087, complete in this genome)
(1) Palmitoyl-CoA <=> trans-Hexadec-2-enoyl-CoA. Palmitoyl-CoA + FAD <=> trans-Hexadec-2-enoyl-CoA + FADH2 (R01279, EC 1.3.3.6, 1.3.8.7, 1.3.8.8, 1.3.8.9). Catalysed by acyl-CoA oxidase: ACOX3 (101029701), ACOX1 (101036109); acyl-CoA dehydrogenase: ACADM (101048274); long-chain-acyl-CoA dehydrogenase: ACADL (101034499); very long chain acyl-CoA dehydrogenase: ACADVL (101028298).
(2) trans-Hexadec-2-enoyl-CoA <=> (S)-3-Hydroxyhexadecanoyl-CoA. (S)-3-Hydroxyhexadecanoyl-CoA <=> trans-Hexadec-2-enoyl-CoA + H2O (R04738, EC 4.2.1.17). Catalysed by enoyl-CoA hydratase: ECHS1 (101047632); enoyl-CoA hydratase / 3-hydroxyacyl-CoA dehydrogenase / 3,2-trans-enoyl-CoA isomerase: EHHADH (101049266); enoyl-CoA hydratase / long-chain 3-hydroxyacyl-CoA dehydrogenase: HADHA (101047074).
(3) (S)-3-Hydroxyhexadecanoyl-CoA <=> 3-Oxopalmitoyl-CoA. (S)-3-Hydroxyhexadecanoyl-CoA + NAD+ <=> 3-Oxopalmitoyl-CoA + NADH + H+ (R04737, EC 1.1.1.211, 1.1.1.35). Catalysed by 3-hydroxyacyl-CoA dehydrogenase: HADH (101048002); enoyl-CoA hydratase / 3-hydroxyacyl-CoA dehydrogenase / 3,2-trans-enoyl-CoA isomerase: EHHADH; enoyl-CoA hydratase / long-chain 3-hydroxyacyl-CoA dehydrogenase: HADHA.
(4) 3-Oxopalmitoyl-CoA <=> Tetradecanoyl-CoA + Acetyl-CoA. Tetradecanoyl-CoA + Acetyl-CoA <=> CoA + 3-Oxopalmitoyl-CoA (R03991, EC 2.3.1.16). Catalysed by acetyl-CoA acyltransferase 2: ACAA2 (101036389); acetyl-CoA acyltransferase: HADHB (101047392); acetyl-CoA acyltransferase 1: ACAA1 (101052252).
(5) Tetradecanoyl-CoA <=> trans-Tetradec-2-enoyl-CoA. Tetradecanoyl-CoA + FAD <=> trans-Tetradec-2-enoyl-CoA + FADH2 (R03990, EC 1.3.3.6, 1.3.8.7, 1.3.8.8, 1.3.8.9). Catalysed by acyl-CoA oxidase: ACOX3, ACOX1; acyl-CoA dehydrogenase: ACADM; long-chain-acyl-CoA dehydrogenase: ACADL; very long chain acyl-CoA dehydrogenase: ACADVL.
(6) trans-Tetradec-2-enoyl-CoA <=> (S)-3-Hydroxytetradecanoyl-CoA. (S)-3-Hydroxytetradecanoyl-CoA <=> trans-Tetradec-2-enoyl-CoA + H2O (R04740, EC 4.2.1.17). Catalysed by enoyl-CoA hydratase: ECHS1; enoyl-CoA hydratase / 3-hydroxyacyl-CoA dehydrogenase / 3,2-trans-enoyl-CoA isomerase: EHHADH; enoyl-CoA hydratase / long-chain 3-hydroxyacyl-CoA dehydrogenase: HADHA.
(7) (S)-3-Hydroxytetradecanoyl-CoA <=> 3-Oxotetradecanoyl-CoA. (S)-3-Hydroxytetradecanoyl-CoA + NAD+ <=> 3-Oxotetradecanoyl-CoA + NADH (R04739, EC 1.1.1.211, 1.1.1.35). Catalysed by 3-hydroxyacyl-CoA dehydrogenase: HADH; enoyl-CoA hydratase / 3-hydroxyacyl-CoA dehydrogenase / 3,2-trans-enoyl-CoA isomerase: EHHADH; enoyl-CoA hydratase / long-chain 3-hydroxyacyl-CoA dehydrogenase: HADHA.
(8) 3-Oxotetradecanoyl-CoA <=> Lauroyl-CoA + Acetyl-CoA. Lauroyl-CoA + Acetyl-CoA <=> CoA + 3-Oxotetradecanoyl-CoA (R03858, EC 2.3.1.16). Catalysed by acetyl-CoA acyltransferase 2: ACAA2; acetyl-CoA acyltransferase: HADHB; acetyl-CoA acyltransferase 1: ACAA1.
(9) Lauroyl-CoA <=> 2-trans-Dodecenoyl-CoA. Lauroyl-CoA + FAD <=> 2-trans-Dodecenoyl-CoA + FADH2 (R03857, EC 1.3.3.6, 1.3.8.7, 1.3.8.8). Catalysed by acyl-CoA oxidase: ACOX3, ACOX1; acyl-CoA dehydrogenase: ACADM; long-chain-acyl-CoA dehydrogenase: ACADL.
(10) 2-trans-Dodecenoyl-CoA <=> (S)-3-Hydroxydodecanoyl-CoA. (S)-3-Hydroxydodecanoyl-CoA <=> 2-trans-Dodecenoyl-CoA + H2O (R04170, EC 4.2.1.17). Catalysed by enoyl-CoA hydratase: ECHS1; enoyl-CoA hydratase / 3-hydroxyacyl-CoA dehydrogenase / 3,2-trans-enoyl-CoA isomerase: EHHADH; enoyl-CoA hydratase / long-chain 3-hydroxyacyl-CoA dehydrogenase: HADHA.
(11) (S)-3-Hydroxydodecanoyl-CoA <=> 3-Oxododecanoyl-CoA. (S)-3-Hydroxydodecanoyl-CoA + NAD+ <=> 3-Oxododecanoyl-CoA + NADH + H+ (R04741, EC 1.1.1.211, 1.1.1.35). Catalysed by 3-hydroxyacyl-CoA dehydrogenase: HADH; enoyl-CoA hydratase / 3-hydroxyacyl-CoA dehydrogenase / 3,2-trans-enoyl-CoA isomerase: EHHADH; enoyl-CoA hydratase / long-chain 3-hydroxyacyl-CoA dehydrogenase: HADHA.
(12) 3-Oxododecanoyl-CoA <=> Decanoyl-CoA + Acetyl-CoA. Decanoyl-CoA + Acetyl-CoA <=> CoA + 3-Oxododecanoyl-CoA (R04742, EC 2.3.1.16). Catalysed by acetyl-CoA acyltransferase 2: ACAA2; acetyl-CoA acyltransferase: HADHB; acetyl-CoA acyltransferase 1: ACAA1.
(13) Decanoyl-CoA <=> trans-Dec-2-enoyl-CoA. Decanoyl-CoA + FAD <=> trans-Dec-2-enoyl-CoA + FADH2 (R04754, EC 1.3.3.6, 1.3.8.7, 1.3.8.8). Catalysed by acyl-CoA oxidase: ACOX3, ACOX1; acyl-CoA dehydrogenase: ACADM; long-chain-acyl-CoA dehydrogenase: ACADL.
(14) trans-Dec-2-enoyl-CoA <=> (S)-Hydroxydecanoyl-CoA. (S)-Hydroxydecanoyl-CoA <=> trans-Dec-2-enoyl-CoA + H2O (R04744, EC 4.2.1.17). Catalysed by enoyl-CoA hydratase: ECHS1; enoyl-CoA hydratase / 3-hydroxyacyl-CoA dehydrogenase / 3,2-trans-enoyl-CoA isomerase: EHHADH; enoyl-CoA hydratase / long-chain 3-hydroxyacyl-CoA dehydrogenase: HADHA.
(15) (S)-Hydroxydecanoyl-CoA <=> 3-Oxodecanoyl-CoA. (S)-Hydroxydecanoyl-CoA + NAD+ <=> 3-Oxodecanoyl-CoA + NADH + H+ (R04743, EC 1.1.1.211, 1.1.1.35). Catalysed by 3-hydroxyacyl-CoA dehydrogenase: HADH; enoyl-CoA hydratase / 3-hydroxyacyl-CoA dehydrogenase / 3,2-trans-enoyl-CoA isomerase: EHHADH; enoyl-CoA hydratase / long-chain 3-hydroxyacyl-CoA dehydrogenase: HADHA.
(16) 3-Oxodecanoyl-CoA <=> Octanoyl-CoA + Acetyl-CoA. Octanoyl-CoA + Acetyl-CoA <=> CoA + 3-Oxodecanoyl-CoA (R03778, EC 2.3.1.16). Catalysed by acetyl-CoA acyltransferase 2: ACAA2; acetyl-CoA acyltransferase: HADHB; acetyl-CoA acyltransferase 1: ACAA1.
(17) Octanoyl-CoA <=> trans-Oct-2-enoyl-CoA. Octanoyl-CoA + FAD <=> trans-Oct-2-enoyl-CoA + FADH2 (R03777, EC 1.3.3.6, 1.3.8.7, 1.3.8.8). Catalysed by acyl-CoA oxidase: ACOX3, ACOX1; acyl-CoA dehydrogenase: ACADM; long-chain-acyl-CoA dehydrogenase: ACADL.
(18) trans-Oct-2-enoyl-CoA <=> (S)-3-Hydroxyoctanoyl-CoA. (S)-3-Hydroxyoctanoyl-CoA <=> trans-Oct-2-enoyl-CoA + H2O (R04746, EC 4.2.1.17). Catalysed by enoyl-CoA hydratase: ECHS1; enoyl-CoA hydratase / 3-hydroxyacyl-CoA dehydrogenase / 3,2-trans-enoyl-CoA isomerase: EHHADH; enoyl-CoA hydratase / long-chain 3-hydroxyacyl-CoA dehydrogenase: HADHA.
(19) (S)-3-Hydroxyoctanoyl-CoA <=> 3-Oxooctanoyl-CoA. (S)-3-Hydroxyoctanoyl-CoA + NAD+ <=> 3-Oxooctanoyl-CoA + NADH + H+ (R04745, EC 1.1.1.211, 1.1.1.35). Catalysed by 3-hydroxyacyl-CoA dehydrogenase: HADH; enoyl-CoA hydratase / 3-hydroxyacyl-CoA dehydrogenase / 3,2-trans-enoyl-CoA isomerase: EHHADH; enoyl-CoA hydratase / long-chain 3-hydroxyacyl-CoA dehydrogenase: HADHA.
(20) 3-Oxooctanoyl-CoA <=> Hexanoyl-CoA + Acetyl-CoA. Hexanoyl-CoA + Acetyl-CoA <=> CoA + 3-Oxooctanoyl-CoA (R04747, EC 2.3.1.16). Catalysed by acetyl-CoA acyltransferase 2: ACAA2; acetyl-CoA acyltransferase: HADHB; acetyl-CoA acyltransferase 1: ACAA1.
(21) Hexanoyl-CoA <=> trans-Hex-2-enoyl-CoA. Hexanoyl-CoA + FAD <=> trans-Hex-2-enoyl-CoA + FADH2 (R04751, EC 1.3.3.6, 1.3.8.1, 1.3.8.5, 1.3.8.7, 1.3.8.8). Catalysed by acyl-CoA oxidase: ACOX3, ACOX1; butyryl-CoA dehydrogenase: ACADS (101049174); acyl-CoA dehydrogenase: ACADM; long-chain-acyl-CoA dehydrogenase: ACADL; short-chain 2-methylacyl-CoA dehydrogenase: ACADSB (101028121).
(22) trans-Hex-2-enoyl-CoA <=> (S)-Hydroxyhexanoyl-CoA. (S)-Hydroxyhexanoyl-CoA <=> trans-Hex-2-enoyl-CoA + H2O (R04749, EC 4.2.1.17). Catalysed by enoyl-CoA hydratase: ECHS1; enoyl-CoA hydratase / 3-hydroxyacyl-CoA dehydrogenase / 3,2-trans-enoyl-CoA isomerase: EHHADH; enoyl-CoA hydratase / long-chain 3-hydroxyacyl-CoA dehydrogenase: HADHA.
(23) (S)-Hydroxyhexanoyl-CoA <=> 3-Oxohexanoyl-CoA. (S)-Hydroxyhexanoyl-CoA + NAD+ <=> 3-Oxohexanoyl-CoA + NADH + H+ (R04748, EC 1.1.1.211, 1.1.1.35). Catalysed by 3-hydroxyacyl-CoA dehydrogenase: HADH; enoyl-CoA hydratase / 3-hydroxyacyl-CoA dehydrogenase / 3,2-trans-enoyl-CoA isomerase: EHHADH; enoyl-CoA hydratase / long-chain 3-hydroxyacyl-CoA dehydrogenase: HADHA.
(24) 3-Oxohexanoyl-CoA <=> Butanoyl-CoA + Acetyl-CoA. Acetyl-CoA + Butanoyl-CoA <=> CoA + 3-Oxohexanoyl-CoA (R01177, EC 2.3.1.16, 2.3.1.9). Catalysed by acetyl-CoA C-acetyltransferase: ACAT1 (101041800), ACAT2 (101053550); acetyl-CoA acyltransferase 2: ACAA2; acetyl-CoA acyltransferase: HADHB; acetyl-CoA acyltransferase 1: ACAA1.
(25) Butanoyl-CoA <=> Crotonoyl-CoA. Butanoyl-CoA + FAD <=> FADH2 + Crotonoyl-CoA (R01175, EC 1.3.3.6, 1.3.8.1, 1.3.8.7). Catalysed by acyl-CoA oxidase: ACOX3, ACOX1; butyryl-CoA dehydrogenase: ACADS; acyl-CoA dehydrogenase: ACADM; short-chain 2-methylacyl-CoA dehydrogenase: ACADSB.
(26) Crotonoyl-CoA <=> (S)-3-Hydroxybutanoyl-CoA. (S)-3-Hydroxybutanoyl-CoA <=> Crotonoyl-CoA + H2O (R03026, EC 4.2.1.17). Catalysed by enoyl-CoA hydratase: ECHS1; enoyl-CoA hydratase / 3-hydroxyacyl-CoA dehydrogenase / 3,2-trans-enoyl-CoA isomerase: EHHADH; enoyl-CoA hydratase / long-chain 3-hydroxyacyl-CoA dehydrogenase: HADHA.
(27) (S)-3-Hydroxybutanoyl-CoA <=> Acetoacetyl-CoA. (S)-3-Hydroxybutanoyl-CoA + NAD+ <=> Acetoacetyl-CoA + NADH + H+ (R01975, EC 1.1.1.35). Catalysed by 3-hydroxyacyl-CoA dehydrogenase: HADH; enoyl-CoA hydratase / 3-hydroxyacyl-CoA dehydrogenase / 3,2-trans-enoyl-CoA isomerase: EHHADH.
(28) Acetoacetyl-CoA <=> Acetyl-CoA. 2 Acetyl-CoA <=> CoA + Acetoacetyl-CoA (R00238, EC 2.3.1.16, 2.3.1.9). Catalysed by acetyl-CoA C-acetyltransferase: ACAT1, ACAT2; acetyl-CoA acyltransferase 2: ACAA2; acetyl-CoA acyltransferase: HADHB; acetyl-CoA acyltransferase 1: ACAA1.

Fatty acid elongation in mitochondria (module M00085, complete in this genome)
(1) Acyl-CoA + Acetyl-CoA => 3-Oxoacyl-CoA. Acyl-CoA + Acetyl-CoA <=> CoA + 3-Oxoacyl-CoA (R00391, EC 2.3.1.16). Catalysed by acetyl-CoA acyltransferase 2: ACAA2; acetyl-CoA acyltransferase: HADHB.
(2) 3-Oxoacyl-CoA => (3S)-3-Hydroxyacyl-CoA. (3S)-3-Hydroxyacyl-CoA + NAD+ <=> 3-Oxoacyl-CoA + NADH + H+ (R01778, EC 1.1.1.211, 1.1.1.35). Catalysed by 3-hydroxyacyl-CoA dehydrogenase: HADH; enoyl-CoA hydratase / long-chain 3-hydroxyacyl-CoA dehydrogenase: HADHA.
(3) (3S)-3-Hydroxyacyl-CoA => trans-2,3-Dehydroacyl-CoA. (3S)-3-Hydroxyacyl-CoA <=> trans-2,3-Dehydroacyl-CoA + H2O (R02685, EC 4.2.1.17). Catalysed by enoyl-CoA hydratase: ECHS1; enoyl-CoA hydratase / long-chain 3-hydroxyacyl-CoA dehydrogenase: HADHA.
(4) trans-2,3-Dehydroacyl-CoA => Acyl-CoA. Acyl-CoA + NADP+ <=> trans-2,3-Dehydroacyl-CoA + NADPH + H+ (R07162, EC 1.3.1.38). Catalysed by mitochondrial enoyl-[acyl-carrier protein] reductase / trans-2-enoyl-CoA reductase: MECR.
(5) From the substrate of step 1: Butanoyl-CoA + Acetyl-CoA <=> 3-Oxohexanoyl-CoA. Reaction R01177 (ACAT1, ACAT2, ACAA2, HADHB, ACAA1), as in step 24 of module M00087.
(6) 3-Oxohexanoyl-CoA <=> (S)-Hydroxyhexanoyl-CoA. Reaction R04748 (HADH, EHHADH, HADHA), as in step 23 of module M00087.
